One subsystem of Path2Models BMID000000140650, a genome-scale metabolic model of Chloroflexus aurantiacus (strain ATCC 29364 / DSM 637 / Y-400-fl): 4 reactions and 7 genes.
The model assigns no subsystems; reactions are grouped by the KEGG pathway of their KEGG reaction, so a group may be only a fragment of its pathway. Arrows are two-way because the pipeline did not curate directions.

1. toluene,NADH:oxygen oxidoreductase (1,2-hydroxylating), EC 1.14.12.11
   H(+) + NADH(2-) + dioxygen + toluene <=> toluene-cis-1,2-dihydrodiol + NAD(+)  (intracellular)
   Genes: Chy400_0760 or Chy400_3755

2. dienelactone hydrolase, EC 3.1.1.45
   H2O + 3-Chloro-2-methyldienelactone <=> H(+) + 3-chloro-2-methyl-maleylacetate  (intracellular)
   Genes: Chy400_2841

3. dienelactone hydrolase, EC 3.1.1.-, 3.1.1.45
   H2O + 2-chloro-5-methyl-dienelactone <=> H(+) + 2-chloro-5-methyl-maleylacetate  (intracellular)
   Genes: Chy400_2841

4. R05599, EC 4.2.1.-
   H2O + (E)-2-benzylidenesuccinyl-CoA(5-) <=> 2-carboxymethyl-3-hydroxyphenylpropionyl-CoA  (intracellular)
   Genes: MetaCyc_GHIY_109_MONOMER or MetaCyc_GHIY_1487_MONOMER or MetaCyc_GHIY_1720_MONOMER or MetaCyc_GHIY_3972_MONOMER

Subsystem: Toluene degradation